# Cardiolipin Biosynthesis CL(i-13:0/18:2(9Z,11Z)/i-21:0/18:2(9Z,11Z)) (SMP0055208, PW056116)

Organism: Homo sapiens
Category: Disease

## Summary
Cardiolipin (CL) is an important component of the inner mitochondrial membrane where it constitutes about 20% of the total lipid composition. It is essential for the optimal function of numerous enzymes that are involved in mitochondrial energy metabolism. (Wikipedia) Cardiolipin biosynthesis occurs mainly in the mitochondria, but there also exists an alternative synthesis route for CDP-diacylglycerol that takes place in the endoplasmic reticulum. This second route may supplement this pathway. All membrane-localized enzymes are coloured dark green in the image. First, dihydroxyacetone phosphate (or glycerone phosphate) from glycolysis is used by the cytosolic enzyme glycerol-3-phosphate dehydrogenase [NAD(+)] to synthesize sn-glycerol 3-phosphate. Second, the mitochondrial outer membrane enzyme glycerol-3-phosphate acyltransferase esterifies an acyl-group to the sn-1 position of sn-glycerol 3-phosphate to form 1-acyl-sn-glycerol 3-phosphate (lysophosphatidic acid or LPA). Third, the enzyme 1-acyl-sn-glycerol-3-phosphate acyltransferase converts LPA into phosphatidic acid (PA or 1,2-diacyl-sn-glycerol 3-phosphate) by esterifying an acyl-group to the sn-2 position of the glycerol backbone. PA is then transferred to the inner mitochondrial membrane to continue cardiolipin synthesis. Fourth, magnesium-dependent phosphatidate cytidylyltransferase catalyzes the conversion of PA into CDP-diacylglycerol. Fifth, CDP-diacylglycerol--glycerol-3-phosphate 3-phosphatidyltransferase synthesizes phosphatidylglycerophosphate (PGP). Sixth, phosphatidylglycerophosphatase and protein-tyrosine phosphatase dephosphorylates PGP to form phosphatidylglycerol (PG). Last, cardiolipin synthase catalyzes the synthesis of cardiolipin by transferring a phosphatidyl group from a second CDP-diacylglycerol to PG. It requires a divalent metal cation cofactor. Newly synthesized cardiolipins undergo remodeling, a process carried out by the enzyme tafazzin. A mutated tafazzin gene disrupts this post-synthetic remodeling and causes Barth syndrome (BTHS), an X-linked human disease (PMID: 16973164). BTHS patients seem to lack acyl specificity and consequently, many potential cardiolipin species can exist (PMID: 16226238).

## Steps
1. NADH + Dihydroxyacetone phosphate + Hydrogen Ion => NAD + Glycerol 3-phosphate; catalyst: Glycerol-3-phosphate dehydrogenase [NAD(+)], cytoplasmic (GPD1)
2. Isotridecanoyl-CoA + Glycerol 3-phosphate => Coenzyme A + LPA(i-13:0/0:0); catalyst: Glycerol-3-phosphate acyltransferase 1, mitochondrial (GPAM)
3. LPA(i-13:0/0:0) + (9Z,11Z)-Octadecadienoyl-CoA => PA(i-13:0/18:2(9Z,11Z)) + Coenzyme A; catalyst: 1-acyl-sn-glycerol-3-phosphate acyltransferase epsilon (AGPAT5)
4. PA(i-13:0/18:2(9Z,11Z)) + Cytidine triphosphate => CDP-DG(i-13:0/18:2(9Z,11Z)) + Pyrophosphate; catalyst: Phosphatidate cytidylyltransferase 2 (CDS2); EC 2.7.7.41
5. CDP-DG(i-13:0/18:2(9Z,11Z)) + Glycerol 3-phosphate => Cytidine monophosphate + PGP(i-13:0/18:2(9Z,11Z)); catalyst: CDP-diacylglycerol--glycerol-3-phosphate 3-phosphatidyltransferase, mitochondrial (PGS1); EC 2.7.8.5
6. Water + PGP(i-13:0/18:2(9Z,11Z)) => PG(i-13:0/18:2(9Z,11Z)) + Phosphate; catalyst: Phosphatidylglycerophosphatase and protein-tyrosine phosphatase 1 (PTPMT1)
7. PG(i-13:0/18:2(9Z,11Z)) + CDP-DG(i-21:0/18:2(9Z,11Z)) => Cytidine monophosphate + CL(i-13:0/18:2(9Z,11Z)/i-21:0/18:2(9Z,11Z)); catalyst: Cardiolipin synthase (CRLS1)

## Linked pathways
Glycolysis via Dihydroxyacetone phosphate

## Proteins
Phosphatidate cytidylyltransferase 2 (CDS2, O95674); Cardiolipin synthase (CRLS1, Q9UJA2); CDP-diacylglycerol--glycerol-3-phosphate 3-phosphatidyltransferase, mitochondrial (PGS1, Q32NB8); Glycerol-3-phosphate acyltransferase 1, mitochondrial (GPAM, Q9HCL2); Glycerol-3-phosphate dehydrogenase [NAD(+)], cytoplasmic (GPD1, P21695); Phosphatidylglycerophosphatase and protein-tyrosine phosphatase 1 (PTPMT1, Q8WUK0); 1-acyl-sn-glycerol-3-phosphate acyltransferase epsilon (AGPAT5, Q9NUQ2)

## Metabolites
(9Z,11Z)-Octadecadienoyl-CoA; CDP-DG(i-13:0/18:2(9Z,11Z)); CDP-DG(i-21:0/18:2(9Z,11Z)); CL(i-13:0/18:2(9Z,11Z)/i-21:0/18:2(9Z,11Z)); Coenzyme A; Cytidine monophosphate; Cytidine triphosphate; Dihydroxyacetone phosphate; Glycerol 3-phosphate; Hydrogen Ion; Isotridecanoyl-CoA; LPA(i-13:0/0:0); NAD; NADH; PA(i-13:0/18:2(9Z,11Z)); PG(i-13:0/18:2(9Z,11Z)); PGP(i-13:0/18:2(9Z,11Z)); Phosphate; Pyrophosphate; Water

## References
PMID 16678169, PMID 21173190, PMID 22409430, PMID 18238778, PMID 16460752, PMID 24549054, PMID 7772607, PMID 14702039, PMID 17974005